A KEGG organism pathway
Organism: Bacillus amyloliquefaciens DSM 7 (Prokaryotes > Bacteria > Bacilli > Bacillus)
Derived from the reference map by orthology, which does not show that the pathway is active here.

Interactions and regulation (reference wiring, genes placed by orthology):
- Key: -> activation, -| inhibition, => induced expression, =| repressed expression, --- binding, -+- dissociation, ..> indirect effect, -/- lost interaction, ... state change.
- luxS is linked to R-THMF (relation type not given)
- comX is linked to comP via ComX pheromone
- comP -> comA (phosphorylation)
- comA => srfAA; srfAB; srfAC

Genes:
- luxS (BAMF_2850): S-ribosylhomocysteine lyase [K07173; EC 4.4.1.21]
- ymaH (BAMF_1803): Hfq-like RNA chaperone [K03666]
- trpE (BAMF_2169): anthranilate synthase [K01657; EC 4.1.3.27]
- nrpsG (BAMF_2479): para-aminobenzoate synthase, component I [K01657; EC 4.1.3.27]
- nrpsH (BAMF_2478): para-aminobenzoate/anthranilate synthase glutamine amidotransferase componentII [K01658; EC 4.1.3.27]
- pel (BAMF_0717): pectate lyase [K01728; EC 4.2.2.2]
- lcfB (BAMF_1116): long-chain fatty-acid-CoA ligase [K01897; EC 6.2.1.3]
- lcfA (BAMF_2661): long chain acyl-CoA ligase (degradative) [K01897; EC 6.2.1.3]
- gmuG (BAMF_3705): mannan endo-1,4-beta-mannosidase [K01218; EC 3.2.1.78]
- ribD (BAMF_2227): fused diaminohydroxyphosphoribosylaminopyrimidine deaminase; 5-amino-6-(5-phosphoribosylamino) uracil reductase [K11752; EC 3.5.4.26, 1.1.1.193]
- oppA3 (BAMF_1216): oligopeptide ABC transporter (binding lipoprotein) [K15580]
- oppB3 (BAMF_1217): oligopeptide ABC transporter (permease) [K15581]
- oppC3 (BAMF_1218): oligopeptide ABC transporter (permease) [K15582]
- oppD3 (BAMF_1219): oligopeptide ABC transporter (ATP-binding protein) [K15583]
- oppF3 (BAMF_1220): oligopeptide ABC transporter (ATP-binding protein) [K10823]
- oppA1 (BAMF_0972): Periplasmic oligopeptide-binding protein Flags: Precursor [K02035]
- appA (BAMF_1211): oligopeptide ABC transporter (oligopeptide-binding lipoprotein); C-terminal part of AppA [K02035]
- oppB1 (BAMF_0973): Glutathione transport system permease protein gsiC [K02033]
- appB (BAMF_1212): oligopeptide ABC transporter (permease) [K02033]
- oppC1 (BAMF_0974): Oligopeptide transport system permease protein oppC Stage 0 sporulation protein KC [K02034]
- appC (BAMF_1213): oligopeptide ABC transporter (permease) [K02034]
- oppD1 (BAMF_0975): Phosphate import ATP-binding protein pstB Phosphate-transporting ATPase; ABC phosphate transporter [K02031]
- appD (BAMF_1209): oligopeptide ABC transporter (ATP-binding protein) [K02031]
- appF (BAMF_1210): oligopeptide ABC transporter (ATP-binding protein) [K02032]
- ykfD (BAMF_1388): putative cell wall oligopeptide ABC transporter (ATP binding protein) [K02032]
- oxaAB (BAMF_2289): Sec-independent factor for membrane protein insertion (YidC/SpoIIIJ family) [K03217]
- spoIIIJ (BAMF_3920): Inner membrane protein oxaA [K03217]
- mpr (BAMF_0814): extracellular metalloprotease [K01318; EC 3.4.21.19]
- comX (BAMF_2969): Competence pheromone Flags: Precursor [K02253]
- comQ (BAMF_2970): isoprenyl transferase (pre-ComX modification) [K02251]
- comP (BAMF_2968): two-component sensor histidine kinase [K07680; EC 2.7.13.3]
- comA (BAMF_2967): two-component response regulator [K07691]
- comK (BAMF_1130): competence transcription factor (CTF) [K02250]
- srfAA (BAMF_0312): non-ribosomal surfactin synthetase SrfAA [K15654]
- srfAB (BAMF_0313): nonribosomal surfactin synthetase SrfAB [K15655]
- srfAC (BAMF_0314): nonribosomal surfactin synthetase [K15656]

Name of this pathway: Quorum sensing - Bacillus amyloliquefaciens DSM 7
KEGG pathway bao02024
Class: Cellular Processes > Cellular community - prokaryotes

Quorum sensing (QS) is a regulatory system that allows bacteria to share information about cell density and adjust gene expression accordingly. All QS bacteria produce and release chemical signal molecules called autoinducers (AIs) that increase in concentration as a function of cell density. The most commonly studied AIs belong to one of the following three categories: acylated homoserine lactones, also referred to as AI-1, used by Gram-negative bacteria; peptide signals, used by Gram-positive bacteria; and AI-2, used by both Gram-negative and Gram-positive bacteria. QS can be divided into at least 4 steps: production of AIs by the bacterial cell; release of AIs, either actively or passively, into the surrounding environment; recognition of AIs by specific receptors; and leading to changes in gene regulation once they exceed a threshold concentration. The processes controlled by QS include virulence, competence, conjugation, antibiotic production, motility, sporulation, and biofilm formation.
